Ubiquinone and other terpenoid-quinone biosynthesis in Bacillus mojavensis RO H 1
Subsystem of AGORA2 Bacillus mojavensis RO H 1, a genome-scale metabolic model of Bacillus mojavensis RO H 1, version 2.01. It holds 21 reactions and 14 genes.

reaction | equation | compartment | EC | gene rule | PMID
Hydroxybenzoate octaprenyltransferase | 4-hydroxybenzoate + all-trans-Octaprenyl diphosphate => 3-Octaprenyl-4-hydroxybenzoate + Diphosphate | cytosol | 2.5.1.39 | - | -
Octaprenyl-hydroxybenzoate decarboxylase | 3-Octaprenyl-4-hydroxybenzoate + H+ => 2-Octaprenylphenol + CO2 | cytosol | 4.1.1.- | g.206745.CDS.3363 | -
2-Octaprenylphenol hydroxylase (anaerobic) | 2-Octaprenylphenol + 2 ATP + 3 H2O + NAD+ => 2-Octaprenyl-6-hydroxyphenol + 2 ADP + 3 H+ + NADH + 2 phosphate | cytosol | - | - | -
2-octaprenyl-6-hydroxyphenol methylase | 2-Octaprenyl-6-hydroxyphenol + S-Adenosyl-L-methionine => 2-Octaprenyl-6-methoxyphenol + S-Adenosyl-L-homocysteine + H+ | cytosol | 2.1.1.222, 2.1.1.64 | - | -
2-octaprenyl-6-methoxyphenol hydroxylase (anaerobic) | 2-Octaprenyl-6-methoxyphenol + 2 ATP + 3 H2O + NAD+ => 2-Octaprenyl-6-methoxy-1,4-benzoquinol + 2 ADP + 3 H+ + NADH + 2 phosphate | cytosol | 1.14.13.- | - | -
2-Octaprenyl-6-methoxy-benzoquinol methylase | 2-Octaprenyl-6-methoxy-1,4-benzoquinol + S-Adenosyl-L-methionine => 2-Octaprenyl-3-methyl-6-methoxy- 1,4-benzoquinol + S-Adenosyl-L-homocysteine + H+ | cytosol | 2.1.1.201 | 1051501.3.peg.3634 | -
2-Octaprenyl-3-methyl-6-methoxy-1,4-benzoquinol hydroxylase (anaerobic) | 2-Octaprenyl-3-methyl-6-methoxy- 1,4-benzoquinol + 2 ATP + 3 H2O + NAD+ => 2-Octaprenyl-3-methyl-5-hydroxy-6-methoxy-1,4-benzoquinol + 2 ADP + 3 H+ + NADH + 2 phosphate | cytosol | 1.14.13.- | - | -
3-Dimethylubiquinonol 3-methyltransferase | 2-Octaprenyl-3-methyl-5-hydroxy-6-methoxy-1,4-benzoquinol + S-Adenosyl-L-methionine => S-Adenosyl-L-homocysteine + H+ + Ubiquinol-8 | cytosol | 2.1.1.64 | - | -
S-adenosylmethione:2-demthylmenaquinone methyltransferase (menaquinone 8) | 2-Demethylmenaquinone 8 + S-Adenosyl-L-methionine <=> S-Adenosyl-L-homocysteine + H+ + Menaquinone 8 | cytosol | - | g.206745.CDS.2910 | -
2-heptaprenyl-1,4-naphthoquinone methyltransferase (EC 2.1.1.163) | S-Adenosyl-L-methionine + Demethylphylloquinone <=> S-Adenosyl-L-homocysteine + H+ + phylloquinone | cytosol | 2.1.1.- | g.206745.CDS.2910 | -
isochorismate synthase | chorismate <=> Isochorismate | cytosol | 5.4.99.6 | 1051501.3.peg.119 and 1051501.3.peg.120 | -
2-succinyl-5-enolpyruvyl-6-hydroxy-3-cyclohexene-1-carboxylic-acid synthase | 2-Oxoglutarate + H+ + Isochorismate => 2-Succinyl-5-enolpyruvyl-6-hydroxy-3-cyclohexene-1-carboxylate + CO2 | cytosol | 2.2.1.9 | 1051501.3.peg.118 | -
2-succinyl-6-hydroxy-2,4-cyclohexadiene-1-carboxylate synthase | 2-Succinyl-5-enolpyruvyl-6-hydroxy-3-cyclohexene-1-carboxylate => 2-Succinyl-6-hydroxy-2,4-cyclohexadiene-1-carboxylate + Pyruvate | cytosol | 4.2.99.20 | 1051501.3.peg.117 | -
O-succinylbenzoate-CoA synthase | 2-Succinyl-6-hydroxy-2,4-cyclohexadiene-1-carboxylate => H2O + o-Succinylbenzoate | cytosol | 4.2.1.- | 1051501.3.peg.113 | -
o-succinylbenzoate-CoA ligase | ATP + CoA + o-Succinylbenzoate => AMP + Diphosphate + O-Succinylbenzoyl-CoA | cytosol | 6.2.1.26 | 1051501.3.peg.114 | -
1,4-dihydroxy-2-naphthoyl-CoA synthase | H+ + O-Succinylbenzoyl-CoA => 1,4-Dihydroxy-2-naphthoyl-CoA + H2O | cytosol | - | 1051501.3.peg.116 | -
naphthoate synthase | O-Succinylbenzoyl-CoA => CoA + 1,4-Dihydroxy-2-naphthoate | cytosol | 4.1.3.36 | g.206745.CDS.3487 or g.206745.CDS.3186 | -
1,4-dihydroxy-2-naphthoate octaprenyltransferase (EC 2.5.1.74) | 1,4-Dihydroxy-2-naphthoate + Phytyl diphosphate <=> CO2 + Demethylphylloquinone + H+ + Diphosphate | cytosol | 2.5.1.74 | g.206745.CDS.2362 | -
1,4-dihydroxy-2-naphthoate octaprenyltransferase | 1,4-Dihydroxy-2-naphthoate + all-trans-Octaprenyl diphosphate => 2-Demethylmenaquinone 8 + CO2 + H+ + Diphosphate | cytosol | - | 1051501.3.peg.972 | -
1,4-dihydroxy-2-naphthoate octaprenyltransferase | 1,4-Dihydroxy-2-naphthoate + H+ + all-trans-Octaprenyl diphosphate => 2-Demethylmenaquinol 8 + CO2 + Diphosphate | cytosol | 2.5.1.74 | g.206745.CDS.2362 | -
S-adenosylmethione:2-demthylmenaquinole methyltransferase (menaquinone 8) | 2-Demethylmenaquinol 8 + S-Adenosyl-L-methionine => S-Adenosyl-L-homocysteine + H+ + Menaquinol 8 | cytosol | 2.1.1.163 | 1051501.3.peg.3634 | -